Transport, Outer Membrane Porin in Aquifex aeolicus VF5
Subsystem of Aquifex_aeolicus_VF5_SEED_model (dengxiao01/model_contorl), a genome-scale metabolic model of Aquifex aeolicus VF5. It holds 10 reactions and 1 gene.
The model file names no subsystems; reactions are grouped by the subsystem or pathway that their identifiers have in BiGG, VMH, KEGG or MetaCyc, so a group may be only a fragment of its pathway.

reaction | equation | compartment | EC | gene rule | PMID
mnxr96797c2c3 | chloride [extracellular region] <-> chloride [cytoplasm] | several | - | peg.324 | -
Boundary reactions, extracellular region, both ways: Hg(2+); Mg(2+); molybdate; spermidine; Cd(2+); L-cysteinylglycine; chloride; Co(2+); Cu(2+).